One subsystem of EMBL GEMs Coxiella like endosymbiont CRt, a genome-scale metabolic model of Coxiella like endosymbiont CRt: 5 reactions and 2 genes.
The model file names no subsystems; reactions are grouped by the subsystem or pathway that their identifiers have in BiGG, VMH, KEGG or MetaCyc, so a group may be only a fragment of its pathway.

- L-Homoserine + Succinyl-CoA -> CoA + O-Succinyl-L-homoserine in the cytosol. Homoserine O-succinyltransferase (EC 2.3.1.46), no gene assigned.
- Hydrogen sulfide + O-Succinyl-L-homoserine -> L-Homocysteine + Succinate in the cytosol. O succinylhomoserine lyase  H2S (EC 2.5.1.-, 2.5.1.48), no gene assigned.
- S-Adenosyl-L-homocysteine + H2O <-> Adenosine + L-Homocysteine in the cytosol. Adenosylhomocysteinase (EC 3.3.1.1), encoded by WP_048875708.1.
- ATP + H2O + L-Methionine -> S-Adenosyl-L-methionine + Phosphate + Diphosphate in the cytosol. Methionine adenosyltransferase (EC 2.5.1.6), encoded by WP_048875707.1.
- S-Adenosyl-L-methionine + Cytosine <-> S-Adenosyl-L-homocysteine + H+ + 5-Methylcytosine in the cytosol. Cytosine 5 methyltransferase (EC 2.1.1.37), no gene assigned.

Subsystem: Methionine Metabolism